One subsystem of ecModel (SysBioChalmers/EnzymeConstrained_humanModels), a genome-scale metabolic model of Homo sapiens: 244 reactions and 3 genes (part 2 of 2).

reaction | equation | compartment | EC | gene rule | PMID
(No1) | cholesterol-ester-linolen [endoplasmic reticulum] + H2O [endoplasmic reticulum] + 6.7022e-07 prot_P38571 [extracellular] -> cholesterol [endoplasmic reticulum] + linolenate [endoplasmic reticulum] | several | - | LIPA | -
(arm) | (6Z,9Z,12Z,15Z)-octadecatetraenoyl-CoA + cholesterol -> pmet_HMR_3662 | endoplasmic reticulum | - | SOAT1 or SOAT2 | -
(No1) | 2.69e-08 prot_P35610 [extracellular] + pmet_HMR_3662 [endoplasmic reticulum] -> cholesterol-ester-6,9,12,15-octa [endoplasmic reticulum] + CoA [endoplasmic reticulum] | several | - | SOAT1 | -
(No1) | cholesterol-ester-6,9,12,15-octa [endoplasmic reticulum] + H2O [endoplasmic reticulum] + 6.7022e-07 prot_P38571 [extracellular] -> cholesterol [endoplasmic reticulum] + stearidonic acid [endoplasmic reticulum] | several | - | LIPA | -
(arm) | (8Z,11Z,14Z,17Z)-eicosatetraenoyl-CoA + cholesterol -> pmet_HMR_3663 | endoplasmic reticulum | - | SOAT1 or SOAT2 | -
(No1) | 2.69e-08 prot_P35610 [extracellular] + pmet_HMR_3663 [endoplasmic reticulum] -> cholesterol-ester-8,11,14,17-eico [endoplasmic reticulum] + CoA [endoplasmic reticulum] | several | - | SOAT1 | -
(No1) | cholesterol-ester-8,11,14,17-eico [endoplasmic reticulum] + H2O [endoplasmic reticulum] + 6.7022e-07 prot_P38571 [extracellular] -> cholesterol [endoplasmic reticulum] + omega-3-arachidonic acid [endoplasmic reticulum] | several | - | LIPA | -
(arm) | (5Z,8Z,11Z,14Z,17Z)-eicosapentaenoyl-CoA + cholesterol -> pmet_HMR_3664 | endoplasmic reticulum | - | SOAT1 or SOAT2 | -
(No1) | 2.69e-08 prot_P35610 [extracellular] + pmet_HMR_3664 [endoplasmic reticulum] -> cholesterol-ester-5,8,11,14,17-eico [endoplasmic reticulum] + CoA [endoplasmic reticulum] | several | - | SOAT1 | -
(No1) | cholesterol-ester-5,8,11,14,17-eico [endoplasmic reticulum] + H2O [endoplasmic reticulum] + 6.7022e-07 prot_P38571 [extracellular] -> cholesterol [endoplasmic reticulum] + EPA [endoplasmic reticulum] | several | - | LIPA | -
(arm) | (7Z,10Z,13Z,16Z,19Z)-docosapentaenoyl-CoA + cholesterol -> pmet_HMR_3665 | endoplasmic reticulum | - | SOAT1 or SOAT2 | -
(No1) | 2.69e-08 prot_P35610 [extracellular] + pmet_HMR_3665 [endoplasmic reticulum] -> cholesterol-ester-7,10,13,16,19-docosa [endoplasmic reticulum] + CoA [endoplasmic reticulum] | several | - | SOAT1 | -
(No1) | cholesterol-ester-7,10,13,16,19-docosa [endoplasmic reticulum] + H2O [endoplasmic reticulum] + 6.7022e-07 prot_P38571 [extracellular] -> cholesterol [endoplasmic reticulum] + DPA [endoplasmic reticulum] | several | - | LIPA | -
(arm) | (9Z,12Z,15Z,18Z,21Z)-tetracosapentaenoyl-CoA + cholesterol -> pmet_HMR_3666 | endoplasmic reticulum | - | SOAT1 or SOAT2 | -
(No1) | 2.69e-08 prot_P35610 [extracellular] + pmet_HMR_3666 [endoplasmic reticulum] -> cholesterol-ester-9,12,15,18,21-tetra [endoplasmic reticulum] + CoA [endoplasmic reticulum] | several | - | SOAT1 | -
(No1) | cholesterol-ester-9,12,15,18,21-tetra [endoplasmic reticulum] + H2O [endoplasmic reticulum] + 6.7022e-07 prot_P38571 [extracellular] -> (9Z,12Z,15Z,18Z,21Z)-TPA [endoplasmic reticulum] + cholesterol [endoplasmic reticulum] | several | - | LIPA | -
(arm) | (6Z,9Z,12Z,15Z,18Z,21Z)-tetracosahexaenoyl-CoA + cholesterol -> pmet_HMR_3667 | endoplasmic reticulum | - | SOAT1 or SOAT2 | -
(No1) | 2.69e-08 prot_P35610 [extracellular] + pmet_HMR_3667 [endoplasmic reticulum] -> cholesterol-ester-6,9,12,15,18,21-tetra [endoplasmic reticulum] + CoA [endoplasmic reticulum] | several | - | SOAT1 | -
(No1) | cholesterol-ester-6,9,12,15,18,21-tetra [endoplasmic reticulum] + H2O [endoplasmic reticulum] + 6.7022e-07 prot_P38571 [extracellular] -> (6Z,9Z,12Z,15Z,18Z,21Z)-THA [endoplasmic reticulum] + cholesterol [endoplasmic reticulum] | several | - | LIPA | -
(arm) | (4Z,7Z,10Z,13Z,16Z,19Z)-docosahexaenoyl-CoA + cholesterol -> pmet_HMR_3668 | endoplasmic reticulum | - | SOAT1 or SOAT2 | -
(No1) | 2.69e-08 prot_P35610 [extracellular] + pmet_HMR_3668 [endoplasmic reticulum] -> cholesterol-ester-4,7,10,13,16,19-doco [endoplasmic reticulum] + CoA [endoplasmic reticulum] | several | - | SOAT1 | -
(No1) | cholesterol-ester-4,7,10,13,16,19-doco [endoplasmic reticulum] + H2O [endoplasmic reticulum] + 6.7022e-07 prot_P38571 [extracellular] -> cholesterol [endoplasmic reticulum] + DHA [endoplasmic reticulum] | several | - | LIPA | -
(arm) | (11Z,14Z,17Z)-eicosatrienoyl-CoA + cholesterol -> pmet_HMR_3669 | endoplasmic reticulum | - | SOAT1 or SOAT2 | -
(No1) | 2.69e-08 prot_P35610 [extracellular] + pmet_HMR_3669 [endoplasmic reticulum] -> cholesterol-ester-11,14,17-eico [endoplasmic reticulum] + CoA [endoplasmic reticulum] | several | - | SOAT1 | -
(No1) | cholesterol-ester-11,14,17-eico [endoplasmic reticulum] + H2O [endoplasmic reticulum] + 6.7022e-07 prot_P38571 [extracellular] -> (11Z,14Z,17Z)-eicosatrienoic acid [endoplasmic reticulum] + cholesterol [endoplasmic reticulum] | several | - | LIPA | -
(arm) | 13,16,19-docosatrienoyl-CoA + cholesterol -> pmet_HMR_3670 | endoplasmic reticulum | - | SOAT1 or SOAT2 | -
(No1) | 2.69e-08 prot_P35610 [extracellular] + pmet_HMR_3670 [endoplasmic reticulum] -> cholesterol-ester-13,16,19-doco [endoplasmic reticulum] + CoA [endoplasmic reticulum] | several | - | SOAT1 | -
(No1) | cholesterol-ester-13,16,19-doco [endoplasmic reticulum] + H2O [endoplasmic reticulum] + 6.7022e-07 prot_P38571 [extracellular] -> 13,16,19-docosatrienoic acid [endoplasmic reticulum] + cholesterol [endoplasmic reticulum] | several | - | LIPA | -
(arm) | 10,13,16,19-docosatetraenoyl-CoA + cholesterol -> pmet_HMR_3671 | endoplasmic reticulum | - | SOAT1 or SOAT2 | -
(No1) | 2.69e-08 prot_P35610 [extracellular] + pmet_HMR_3671 [endoplasmic reticulum] -> cholesterol-ester-10,13,16,19-docosa [endoplasmic reticulum] + CoA [endoplasmic reticulum] | several | - | SOAT1 | -
(No2) | 2.69e-08 prot_O75908 [extracellular] + pmet_HMR_3671 [endoplasmic reticulum] -> cholesterol-ester-10,13,16,19-docosa [endoplasmic reticulum] + CoA [endoplasmic reticulum] | several | - | SOAT2 | -
(arm) | 12,15,18,21-tetracosatetraenoyl-CoA + cholesterol -> pmet_HMR_3672 | endoplasmic reticulum | - | SOAT1 or SOAT2 | -
(No1) | 2.69e-08 prot_P35610 [extracellular] + pmet_HMR_3672 [endoplasmic reticulum] -> cholesterol-ester-12,15,18,21-tetracosa [endoplasmic reticulum] + CoA [endoplasmic reticulum] | several | - | SOAT1 | -
(No2) | 2.69e-08 prot_O75908 [extracellular] + pmet_HMR_3672 [endoplasmic reticulum] -> cholesterol-ester-12,15,18,21-tetracosa [endoplasmic reticulum] + CoA [endoplasmic reticulum] | several | - | SOAT2 | -
(arm) | cholesterol + linoleoyl-CoA -> pmet_HMR_3673 | endoplasmic reticulum | - | SOAT1 or SOAT2 | -
(No1) | 2.69e-08 prot_P35610 [extracellular] + pmet_HMR_3673 [endoplasmic reticulum] -> cholesterol-ester-lin [endoplasmic reticulum] + CoA [endoplasmic reticulum] | several | - | SOAT1 | -
(No1) | cholesterol-ester-lin [endoplasmic reticulum] + H2O [endoplasmic reticulum] + 6.7022e-07 prot_P38571 [extracellular] -> cholesterol [endoplasmic reticulum] + linoleate [endoplasmic reticulum] | several | - | LIPA | -
(arm) | cholesterol + gamma-linolenoyl-CoA -> pmet_HMR_3674 | endoplasmic reticulum | - | SOAT1 or SOAT2 | -
(No1) | 2.69e-08 prot_P35610 [extracellular] + pmet_HMR_3674 [endoplasmic reticulum] -> cholesterol-ester-gamma-lin [endoplasmic reticulum] + CoA [endoplasmic reticulum] | several | - | SOAT1 | -
(No1) | cholesterol-ester-gamma-lin [endoplasmic reticulum] + H2O [endoplasmic reticulum] + 6.7022e-07 prot_P38571 [extracellular] -> cholesterol [endoplasmic reticulum] + gamma-linolenate [endoplasmic reticulum] | several | - | LIPA | -
(arm) | cholesterol + dihomo-gamma-linolenoyl-CoA -> pmet_HMR_3675 | endoplasmic reticulum | - | SOAT1 or SOAT2 | -
(No1) | 2.69e-08 prot_P35610 [extracellular] + pmet_HMR_3675 [endoplasmic reticulum] -> cholesterol-ester-dihomo-gamma [endoplasmic reticulum] + CoA [endoplasmic reticulum] | several | - | SOAT1 | -
(No1) | cholesterol-ester-dihomo-gamma [endoplasmic reticulum] + H2O [endoplasmic reticulum] + 6.7022e-07 prot_P38571 [extracellular] -> cholesterol [endoplasmic reticulum] + dihomo-gamma-linolenate [endoplasmic reticulum] | several | - | LIPA | -
(arm) | arachidonyl-CoA + cholesterol -> pmet_HMR_3676 | endoplasmic reticulum | - | SOAT1 or SOAT2 | -
(No1) | 2.69e-08 prot_P35610 [extracellular] + pmet_HMR_3676 [endoplasmic reticulum] -> cholesterol-ester-arach [endoplasmic reticulum] + CoA [endoplasmic reticulum] | several | - | SOAT1 | -
(No1) | cholesterol-ester-arach [endoplasmic reticulum] + H2O [endoplasmic reticulum] + 6.7022e-07 prot_P38571 [extracellular] -> arachidonate [endoplasmic reticulum] + cholesterol [endoplasmic reticulum] | several | - | LIPA | -
(arm) | (7Z,10Z,13Z,16Z)-docosatetraenoyl-CoA + cholesterol -> pmet_HMR_3677 | endoplasmic reticulum | - | SOAT1 or SOAT2 | -
(No1) | 2.69e-08 prot_P35610 [extracellular] + pmet_HMR_3677 [endoplasmic reticulum] -> cholesterol-ester-7,10,13,16-docosa [endoplasmic reticulum] + CoA [endoplasmic reticulum] | several | - | SOAT1 | -
(No1) | cholesterol-ester-7,10,13,16-docosa [endoplasmic reticulum] + H2O [endoplasmic reticulum] + 6.7022e-07 prot_P38571 [extracellular] -> adrenic acid [endoplasmic reticulum] + cholesterol [endoplasmic reticulum] | several | - | LIPA | -
(arm) | (9Z,12Z,15Z,18Z)-tetracosatetraenoyl-CoA + cholesterol -> pmet_HMR_3678 | endoplasmic reticulum | - | SOAT1 or SOAT2 | -
(No1) | 2.69e-08 prot_P35610 [extracellular] + pmet_HMR_3678 [endoplasmic reticulum] -> cholesterol-ester-9,12,15,18-tetraco [endoplasmic reticulum] + CoA [endoplasmic reticulum] | several | - | SOAT1 | -
(No1) | cholesterol-ester-9,12,15,18-tetraco [endoplasmic reticulum] + H2O [endoplasmic reticulum] + 6.7022e-07 prot_P38571 [extracellular] -> (9Z,12Z,15Z,18Z)-TTA [endoplasmic reticulum] + cholesterol [endoplasmic reticulum] | several | - | LIPA | -
(arm) | (6Z,9Z,12Z,15Z,18Z)-tetracosapentaenoyl-CoA + cholesterol -> pmet_HMR_3679 | endoplasmic reticulum | - | SOAT1 or SOAT2 | -
(No1) | 2.69e-08 prot_P35610 [extracellular] + pmet_HMR_3679 [endoplasmic reticulum] -> cholesterol-ester-6,9,12,15,18-tetraco [endoplasmic reticulum] + CoA [endoplasmic reticulum] | several | - | SOAT1 | -
(No1) | cholesterol-ester-6,9,12,15,18-tetraco [endoplasmic reticulum] + H2O [endoplasmic reticulum] + 6.7022e-07 prot_P38571 [extracellular] -> (6Z,9Z,12Z,15Z,18Z)-TPA [endoplasmic reticulum] + cholesterol [endoplasmic reticulum] | several | - | LIPA | -
(arm) | (4Z,7Z,10Z,13Z,16Z)-docosapentaenoyl-CoA + cholesterol -> pmet_HMR_3680 | endoplasmic reticulum | - | SOAT1 or SOAT2 | -
(No1) | 2.69e-08 prot_P35610 [extracellular] + pmet_HMR_3680 [endoplasmic reticulum] -> cholesterol-ester-4,7,10,13,16-docosa [endoplasmic reticulum] + CoA [endoplasmic reticulum] | several | - | SOAT1 | -
(No1) | cholesterol-ester-4,7,10,13,16-docosa [endoplasmic reticulum] + H2O [endoplasmic reticulum] + 6.7022e-07 prot_P38571 [extracellular] -> (4Z,7Z,10Z,13Z,16Z)-DPA [endoplasmic reticulum] + cholesterol [endoplasmic reticulum] | several | - | LIPA | -
(arm) | (11Z,14Z)-eicosadienoyl-CoA + cholesterol -> pmet_HMR_3681 | endoplasmic reticulum | - | SOAT1 or SOAT2 | -
(No1) | 2.69e-08 prot_P35610 [extracellular] + pmet_HMR_3681 [endoplasmic reticulum] -> cholesterol-ester-11,14-eicosa [endoplasmic reticulum] + CoA [endoplasmic reticulum] | several | - | SOAT1 | -
(No1) | cholesterol-ester-11,14-eicosa [endoplasmic reticulum] + H2O [endoplasmic reticulum] + 6.7022e-07 prot_P38571 [extracellular] -> (11Z,14Z)-eicosadienoic acid [endoplasmic reticulum] + cholesterol [endoplasmic reticulum] | several | - | LIPA | -
(arm) | (13Z,16Z)-docosadienoyl-CoA + cholesterol -> pmet_HMR_3682 | endoplasmic reticulum | - | SOAT1 or SOAT2 | -
(No1) | 2.69e-08 prot_P35610 [extracellular] + pmet_HMR_3682 [endoplasmic reticulum] -> cholesterol-ester-13,16-docosa [endoplasmic reticulum] + CoA [endoplasmic reticulum] | several | - | SOAT1 | -
(No1) | cholesterol-ester-13,16-docosa [endoplasmic reticulum] + H2O [endoplasmic reticulum] + 6.7022e-07 prot_P38571 [extracellular] -> (13Z,16Z)-docosadienoic acid [endoplasmic reticulum] + cholesterol [endoplasmic reticulum] | several | - | LIPA | -
(arm) | 10,13,16-docosatrienoyl-CoA + cholesterol -> pmet_HMR_3683 | endoplasmic reticulum | - | SOAT1 or SOAT2 | -
(No1) | 2.69e-08 prot_P35610 [extracellular] + pmet_HMR_3683 [endoplasmic reticulum] -> cholesterol-ester-10,13,16-docosa [endoplasmic reticulum] + CoA [endoplasmic reticulum] | several | - | SOAT1 | -
(No2) | 2.69e-08 prot_O75908 [extracellular] + pmet_HMR_3683 [endoplasmic reticulum] -> cholesterol-ester-10,13,16-docosa [endoplasmic reticulum] + CoA [endoplasmic reticulum] | several | - | SOAT2 | -
(No2) | 2.69e-08 prot_O75908 [extracellular] + pmet_HMR_3682 [endoplasmic reticulum] -> cholesterol-ester-13,16-docosa [endoplasmic reticulum] + CoA [endoplasmic reticulum] | several | - | SOAT2 | -
(No2) | 2.69e-08 prot_O75908 [extracellular] + pmet_HMR_3681 [endoplasmic reticulum] -> cholesterol-ester-11,14-eicosa [endoplasmic reticulum] + CoA [endoplasmic reticulum] | several | - | SOAT2 | -
(No2) | 2.69e-08 prot_O75908 [extracellular] + pmet_HMR_3680 [endoplasmic reticulum] -> cholesterol-ester-4,7,10,13,16-docosa [endoplasmic reticulum] + CoA [endoplasmic reticulum] | several | - | SOAT2 | -
(No2) | 2.69e-08 prot_O75908 [extracellular] + pmet_HMR_3679 [endoplasmic reticulum] -> cholesterol-ester-6,9,12,15,18-tetraco [endoplasmic reticulum] + CoA [endoplasmic reticulum] | several | - | SOAT2 | -
(No2) | 2.69e-08 prot_O75908 [extracellular] + pmet_HMR_3678 [endoplasmic reticulum] -> cholesterol-ester-9,12,15,18-tetraco [endoplasmic reticulum] + CoA [endoplasmic reticulum] | several | - | SOAT2 | -
(No2) | 2.69e-08 prot_O75908 [extracellular] + pmet_HMR_3677 [endoplasmic reticulum] -> cholesterol-ester-7,10,13,16-docosa [endoplasmic reticulum] + CoA [endoplasmic reticulum] | several | - | SOAT2 | -
(No2) | 2.69e-08 prot_O75908 [extracellular] + pmet_HMR_3676 [endoplasmic reticulum] -> cholesterol-ester-arach [endoplasmic reticulum] + CoA [endoplasmic reticulum] | several | - | SOAT2 | -
(No2) | 2.69e-08 prot_O75908 [extracellular] + pmet_HMR_3675 [endoplasmic reticulum] -> cholesterol-ester-dihomo-gamma [endoplasmic reticulum] + CoA [endoplasmic reticulum] | several | - | SOAT2 | -
(No2) | 2.69e-08 prot_O75908 [extracellular] + pmet_HMR_3674 [endoplasmic reticulum] -> cholesterol-ester-gamma-lin [endoplasmic reticulum] + CoA [endoplasmic reticulum] | several | - | SOAT2 | -
(No2) | 2.69e-08 prot_O75908 [extracellular] + pmet_HMR_3673 [endoplasmic reticulum] -> cholesterol-ester-lin [endoplasmic reticulum] + CoA [endoplasmic reticulum] | several | - | SOAT2 | -
(No2) | 2.69e-08 prot_O75908 [extracellular] + pmet_HMR_3670 [endoplasmic reticulum] -> cholesterol-ester-13,16,19-doco [endoplasmic reticulum] + CoA [endoplasmic reticulum] | several | - | SOAT2 | -
(No2) | 2.69e-08 prot_O75908 [extracellular] + pmet_HMR_3669 [endoplasmic reticulum] -> cholesterol-ester-11,14,17-eico [endoplasmic reticulum] + CoA [endoplasmic reticulum] | several | - | SOAT2 | -
(No2) | 2.69e-08 prot_O75908 [extracellular] + pmet_HMR_3668 [endoplasmic reticulum] -> cholesterol-ester-4,7,10,13,16,19-doco [endoplasmic reticulum] + CoA [endoplasmic reticulum] | several | - | SOAT2 | -
(No2) | 2.69e-08 prot_O75908 [extracellular] + pmet_HMR_3667 [endoplasmic reticulum] -> cholesterol-ester-6,9,12,15,18,21-tetra [endoplasmic reticulum] + CoA [endoplasmic reticulum] | several | - | SOAT2 | -
(No2) | 2.69e-08 prot_O75908 [extracellular] + pmet_HMR_3666 [endoplasmic reticulum] -> cholesterol-ester-9,12,15,18,21-tetra [endoplasmic reticulum] + CoA [endoplasmic reticulum] | several | - | SOAT2 | -
(No2) | 2.69e-08 prot_O75908 [extracellular] + pmet_HMR_3665 [endoplasmic reticulum] -> cholesterol-ester-7,10,13,16,19-docosa [endoplasmic reticulum] + CoA [endoplasmic reticulum] | several | - | SOAT2 | -
(No2) | 2.69e-08 prot_O75908 [extracellular] + pmet_HMR_3664 [endoplasmic reticulum] -> cholesterol-ester-5,8,11,14,17-eico [endoplasmic reticulum] + CoA [endoplasmic reticulum] | several | - | SOAT2 | -
(No2) | 2.69e-08 prot_O75908 [extracellular] + pmet_HMR_3663 [endoplasmic reticulum] -> cholesterol-ester-8,11,14,17-eico [endoplasmic reticulum] + CoA [endoplasmic reticulum] | several | - | SOAT2 | -
(No2) | 2.69e-08 prot_O75908 [extracellular] + pmet_HMR_3662 [endoplasmic reticulum] -> cholesterol-ester-6,9,12,15-octa [endoplasmic reticulum] + CoA [endoplasmic reticulum] | several | - | SOAT2 | -
(No2) | 2.69e-08 prot_O75908 [extracellular] + pmet_HMR_3661 [endoplasmic reticulum] -> cholesterol-ester-linolen [endoplasmic reticulum] + CoA [endoplasmic reticulum] | several | - | SOAT2 | -
(No2) | 2.69e-08 prot_O75908 [extracellular] + pmet_HMR_3660 [endoplasmic reticulum] -> cholesterol-ester-hexecose [endoplasmic reticulum] + CoA [endoplasmic reticulum] | several | - | SOAT2 | -
(No2) | 2.69e-08 prot_O75908 [extracellular] + pmet_HMR_3659 [endoplasmic reticulum] -> cholesterol-ester-hexacosa [endoplasmic reticulum] + CoA [endoplasmic reticulum] | several | - | SOAT2 | -
(No2) | 2.69e-08 prot_O75908 [extracellular] + pmet_HMR_3658 [endoplasmic reticulum] -> cholesterol-ester-15-tetra [endoplasmic reticulum] + CoA [endoplasmic reticulum] | several | - | SOAT2 | -
(No2) | 2.69e-08 prot_O75908 [extracellular] + pmet_HMR_3657 [endoplasmic reticulum] -> cholesterol-ester-tetraco [endoplasmic reticulum] + CoA [endoplasmic reticulum] | several | - | SOAT2 | -
(No2) | 2.69e-08 prot_O75908 [extracellular] + pmet_HMR_3656 [endoplasmic reticulum] -> cholesterol-ester-trico [endoplasmic reticulum] + CoA [endoplasmic reticulum] | several | - | SOAT2 | -
(No2) | 2.69e-08 prot_O75908 [extracellular] + pmet_HMR_3655 [endoplasmic reticulum] -> cholesterol-ester-11-docose [endoplasmic reticulum] + CoA [endoplasmic reticulum] | several | - | SOAT2 | -
(No2) | 2.69e-08 prot_O75908 [extracellular] + pmet_HMR_3654 [endoplasmic reticulum] -> cholesterol-ester-13-docose [endoplasmic reticulum] + CoA [endoplasmic reticulum] | several | - | SOAT2 | -
(No2) | 2.69e-08 prot_O75908 [extracellular] + pmet_HMR_3653 [endoplasmic reticulum] -> cholesterol-ester-docosa [endoplasmic reticulum] + CoA [endoplasmic reticulum] | several | - | SOAT2 | -
(No2) | 2.69e-08 prot_O75908 [extracellular] + pmet_HMR_3652 [endoplasmic reticulum] -> cholesterol-ester-heneico [endoplasmic reticulum] + CoA [endoplasmic reticulum] | several | - | SOAT2 | -
(No2) | 2.69e-08 prot_O75908 [extracellular] + pmet_HMR_3651 [endoplasmic reticulum] -> cholesterol-ester-5,8,11-eico [endoplasmic reticulum] + CoA [endoplasmic reticulum] | several | - | SOAT2 | -
(No2) | 2.69e-08 prot_O75908 [extracellular] + pmet_HMR_3650 [endoplasmic reticulum] -> cholesterol-ester-8,11-eico [endoplasmic reticulum] + CoA [endoplasmic reticulum] | several | - | SOAT2 | -
(No2) | 2.69e-08 prot_O75908 [extracellular] + pmet_HMR_3649 [endoplasmic reticulum] -> cholesterol-ester-9-eicose [endoplasmic reticulum] + CoA [endoplasmic reticulum] | several | - | SOAT2 | -
(No2) | 2.69e-08 prot_O75908 [extracellular] + pmet_HMR_3648 [endoplasmic reticulum] -> cholesterol-ester-11-eico [endoplasmic reticulum] + CoA [endoplasmic reticulum] | several | - | SOAT2 | -
(No2) | 2.69e-08 prot_O75908 [extracellular] + pmet_HMR_3647 [endoplasmic reticulum] -> cholesterol-ester-13-eicose [endoplasmic reticulum] + CoA [endoplasmic reticulum] | several | - | SOAT2 | -
(No2) | 2.69e-08 prot_O75908 [extracellular] + pmet_HMR_3646 [endoplasmic reticulum] -> cholesterol-ester-eico [endoplasmic reticulum] + CoA [endoplasmic reticulum] | several | - | SOAT2 | -
(No2) | 2.69e-08 prot_O75908 [extracellular] + pmet_HMR_3645 [endoplasmic reticulum] -> cholesterol-ester-nanode [endoplasmic reticulum] + CoA [endoplasmic reticulum] | several | - | SOAT2 | -
(No2) | 2.69e-08 prot_O75908 [extracellular] + pmet_HMR_3644 [endoplasmic reticulum] -> cholesterol-ester-6,9-octa [endoplasmic reticulum] + CoA [endoplasmic reticulum] | several | - | SOAT2 | -
(No2) | 2.69e-08 prot_O75908 [extracellular] + pmet_HMR_3642 [endoplasmic reticulum] -> cholesterol-ester-9-octa [endoplasmic reticulum] + CoA [endoplasmic reticulum] | several | - | SOAT2 | -
(No2) | 2.69e-08 prot_O75908 [extracellular] + pmet_HMR_3641 [endoplasmic reticulum] -> cholesterol-ester-ol [endoplasmic reticulum] + CoA [endoplasmic reticulum] | several | - | SOAT2 | -
(No2) | 2.69e-08 prot_O75908 [extracellular] + pmet_HMR_3640 [endoplasmic reticulum] -> cholesterol-ester-cis-vac [endoplasmic reticulum] + CoA [endoplasmic reticulum] | several | - | SOAT2 | -
(No2) | 2.69e-08 prot_O75908 [extracellular] + pmet_HMR_3639 [endoplasmic reticulum] -> cholesterol-ester-13-octade [endoplasmic reticulum] + CoA [endoplasmic reticulum] | several | - | SOAT2 | -
(No2) | 2.69e-08 prot_O75908 [extracellular] + pmet_HMR_3638 [endoplasmic reticulum] -> cholesterol-ester-stea [endoplasmic reticulum] + CoA [endoplasmic reticulum] | several | - | SOAT2 | -
(No2) | 2.69e-08 prot_O75908 [extracellular] + pmet_HMR_3637 [endoplasmic reticulum] -> cholesterol-ester-9-heptade [endoplasmic reticulum] + CoA [endoplasmic reticulum] | several | - | SOAT2 | -
(No2) | 2.69e-08 prot_O75908 [extracellular] + pmet_HMR_3636 [endoplasmic reticulum] -> cholesterol-ester-10-hepta [endoplasmic reticulum] + CoA [endoplasmic reticulum] | several | - | SOAT2 | -
(No2) | 2.69e-08 prot_O75908 [extracellular] + pmet_HMR_3635 [endoplasmic reticulum] -> cholesterol-ester-hepta [endoplasmic reticulum] + CoA [endoplasmic reticulum] | several | - | SOAT2 | -
(No2) | 2.69e-08 prot_O75908 [extracellular] + pmet_HMR_3634 [endoplasmic reticulum] -> cholesterol-ester-palmn [endoplasmic reticulum] + CoA [endoplasmic reticulum] | several | - | SOAT2 | -
(No2) | 2.69e-08 prot_O75908 [extracellular] + pmet_HMR_3633 [endoplasmic reticulum] -> cholesterol-ester-7-hexa [endoplasmic reticulum] + CoA [endoplasmic reticulum] | several | - | SOAT2 | -
(No2) | 2.69e-08 prot_O75908 [extracellular] + pmet_HMR_3632 [endoplasmic reticulum] -> cholesterol-ester-palm [endoplasmic reticulum] + CoA [endoplasmic reticulum] | several | - | SOAT2 | -
(No2) | 2.69e-08 prot_O75908 [extracellular] + pmet_HMR_3631 [endoplasmic reticulum] -> cholesterol-ester-penta [endoplasmic reticulum] + CoA [endoplasmic reticulum] | several | - | SOAT2 | -
(No2) | 2.69e-08 prot_O75908 [extracellular] + pmet_HMR_3630 [endoplasmic reticulum] -> cholesterol-ester-5-tetra [endoplasmic reticulum] + CoA [endoplasmic reticulum] | several | - | SOAT2 | -
(No2) | 2.69e-08 prot_O75908 [extracellular] + pmet_HMR_3629 [endoplasmic reticulum] -> cholesterol-ester-7-tetrade [endoplasmic reticulum] + CoA [endoplasmic reticulum] | several | - | SOAT2 | -
(No2) | 2.69e-08 prot_O75908 [extracellular] + pmet_HMR_3628 [endoplasmic reticulum] -> cholesterol-ester-9-tetrade [endoplasmic reticulum] + CoA [endoplasmic reticulum] | several | - | SOAT2 | -
(No2) | 2.69e-08 prot_O75908 [extracellular] + pmet_HMR_3627 [endoplasmic reticulum] -> cholesterol-ester-myrist [endoplasmic reticulum] + CoA [endoplasmic reticulum] | several | - | SOAT2 | -
(No2) | 2.69e-08 prot_O75908 [extracellular] + pmet_HMR_3626 [endoplasmic reticulum] -> cholesterol-ester-tridec [endoplasmic reticulum] + CoA [endoplasmic reticulum] | several | - | SOAT2 | -
(No2) | pmet_HMR_3625 [endoplasmic reticulum] + 2.69e-08 prot_O75908 [extracellular] -> cholesterol-ester-laur [endoplasmic reticulum] + CoA [endoplasmic reticulum] | several | - | SOAT2 | -

Subsystem: Formation and hydrolysis of cholesterol esters